model (SysBioChalmers/EnzymeConstrained_humanModels): Cholesterol biosynthesis 2
Organism: Homo sapiens
4 reactions and 3 genes.

1. HMR_1533, EC 1.3.1.72
   5alpha-cholesta-7,24-dien-3beta-ol + H+ + NADPH -> lathosterol + NADP+  (cytosol)
   Genes: DHCR24
   Evidence: PMID 7946524

2. HMR 1557 (HMR_1557), EC 1.14.21.6
   H+ + lathosterol + NADH + O2 -> 2 H2O + NAD+ + provitamin D3  (cytosol)
   Genes: SC5D
   Evidence: PMID 11731337, 7946524

3. Cholesterol:NADP+ Delta7-Oxidoreductase (HMR_1565), EC 1.3.1.21
   H+ + NADPH + provitamin D3 -> cholesterol + NADP+  (cytosol)
   Genes: DHCR7
   Evidence: PMID 15670717, 7946524, 9465114

4. HMR_1558, EC 1.14.21.6
   H+ + lathosterol + NADPH + O2 -> 2 H2O + NADP+ + provitamin D3  (cytosol)
   Genes: SC5D
   Evidence: PMID 11731337, 7946524